# Nucleotide metabolism - Pseudomonas thivervalensis
KEGG pathway pthv01232
Organism: Pseudomonas thivervalensis (Prokaryotes > Bacteria > other Gammaproteobacteria > Pseudomonas)
The steps and any description are KEGG's general ones. This genome's genes are matched to them by orthology.
Only part of this genome's gene assignments is listed here.
Class: Pathway map

## Guanine ribonucleotide biosynthesis, IMP => GDP,GTP (module M00050, partly present)
(1) IMP => Xanthosine 5'-phosphate. IMP + NAD+ + H2O <=> Xanthosine 5'-phosphate + NADH + H+ (R01130, EC 1.1.1.205). Catalysed by IMP dehydrogenase: CE140_14640.
(2) Xanthosine 5'-phosphate => GMP. ATP + Xanthosine 5'-phosphate + Ammonia <=> AMP + Diphosphate + GMP (R01230, EC 6.3.5.2). Catalysed by GMP synthase (glutamine-hydrolysing): CE140_14635. Alternatively: ATP + Xanthosine 5'-phosphate + L-Glutamine + H2O <=> AMP + Diphosphate + GMP + L-Glutamate (R01231, EC 6.3.5.2). Catalysed by GMP synthase (glutamine-hydrolysing): CE140_14635.
(3) GMP <=> GDP. Reaction R00332.
(4) GDP <=> GTP. Reaction R00330.

## Further reactions
- UTP => CTP. ATP + UTP + Ammonia <=> ADP + Orthophosphate + CTP (R00571, EC 6.3.4.2). Catalysed by CTP synthase: pyrG (CE140_14080).
- UTP => CTP. ATP + UTP + L-Glutamine + H2O <=> ADP + Orthophosphate + CTP + L-Glutamate (R00573, EC 6.3.4.2). Catalysed by CTP synthase: pyrG.
- Guanine => Xanthine. Guanine + H2O <=> Xanthine + Ammonia (R01676, EC 3.5.4.3). Catalysed by guanine deaminase: guaD (CE140_10815).
- AMP => Adenine. AMP + H2O <=> Adenine + D-Ribose 5-phosphate (R00182, EC 3.2.2.4). Catalysed by AMP nucleosidase: amn (CE140_24325).
- Adenine <=> AMP. AMP + Diphosphate <=> Adenine + 5-Phospho-alpha-D-ribose 1-diphosphate (R00190, EC 2.4.2.7). Catalysed by adenine phosphoribosyltransferase: CE140_10730.
- XTP => Xanthosine 5'-phosphate. XTP + H2O <=> Xanthosine 5'-phosphate + Diphosphate (R02720, EC 3.6.1.66). Catalysed by XTP/dITP diphosphohydrolase: rdgB (CE140_26660).
- dITP => 2'-Deoxyinosine 5'-phosphate. dITP + H2O <=> 2'-Deoxyinosine 5'-phosphate + Diphosphate (R03531, EC 3.6.1.66). Catalysed by XTP/dITP diphosphohydrolase: rdgB.
